MAGs_co_1157 (ParkinsonLab/ChickenGIT_modeling): 8-amino-7-oxononanoate biosynthesis IV
Organism: an organism or community that the file does not name
19 reactions and 1 gene.

- H+ + NADH + But-2-enoyl-[acyl-carrier protein] → NAD + Butyryl-ACP in the cytosol. Butyryl-[acyl-carrier protein]:malonyl-CoA C-acyltransferase(decarboxylating, oxoacyl- and enoyl-reducing) (EC 2.3.1.85, 2.3.1.86), encoded by MAGs_co_1157_fna28_11618_10026.
- H+ + NADH + (2E)-Dodecenoyl-[acp] → NAD + Dodecanoyl-ACP in the cytosol. Dodecanoyl-[acyl-carrier protein]:malonyl-CoA C-acyltransferase(decarboxylating, oxoacyl- and enoyl-reducing) (EC 2.3.1.85, 2.3.1.86), encoded by MAGs_co_1157_fna28_11618_10026.
- D-3-Hydroxyhexanoyl-[acp] ⇌ H2O + (2E)-Hexenoyl-[acp] in the cytosol. (3R)-3-Hydroxybutanoyl-[acyl-carrier-protein] hydro-lyase (EC 2.3.1.85, 2.3.1.86), encoded by MAGs_co_1157_fna28_11618_10026.
- H+ + NADH + (2E)-Hexenoyl-[acp] → NAD + Hexanoyl-ACP in the cytosol. Hexanoyl-[acyl-carrier protein]:malonyl-CoA C-acyltransferase(decarboxylating, oxoacyl- and enoyl-reducing) (EC 2.3.1.85, 2.3.1.86), encoded by MAGs_co_1157_fna28_11618_10026.
- R-3-hydroxypalmitoyl-acyl-carrierprotein- ⇌ H2O + (2E)-Hexadecenoyl-[acp] in the cytosol. (3R)-3-Hydroxypalmitoyl-[acyl-carrier-protein] hydro-lyase (EC 2.3.1.85, 2.3.1.86), encoded by MAGs_co_1157_fna28_11618_10026.
- H+ + NADH + (2E)-Hexadecenoyl-[acp] → NAD + hexadecanoyl-acp in the cytosol. Hexadecanoyl-[acyl-carrier protein]:malonyl-CoA C-acyltransferase(decarboxylating, oxoacyl- and enoyl-reducing) (EC 2.3.1.85, 2.3.1.86), encoded by MAGs_co_1157_fna28_11618_10026.
- (R)-3-Hydroxyoctanoyl-[acyl-carrier protein] → H2O + (2E)-Octenoyl-[acp] in the cytosol. (3R)-3-Hydroxybutanoyl-[acyl-carrier-protein] hydro-lyase (EC 2.3.1.85, 2.3.1.86), encoded by MAGs_co_1157_fna28_11618_10026.
- H+ + NADH + (2E)-Octenoyl-[acp] → NAD + Octanoyl-ACP in the cytosol. Octanoyl-[acyl-carrier protein]:malonyl-CoA C-acyltransferase(decarboxylating, oxoacyl- and enoyl-reducing) (EC 2.3.1.85, 2.3.1.86), encoded by MAGs_co_1157_fna28_11618_10026.
- HMA ⇌ H2O + (2E)-Tetradecenoyl-[acp] in the cytosol. (3R)-3-Hydroxypalmitoyl-[acyl-carrier-protein] hydro-lyase (EC 2.3.1.85, 2.3.1.86), encoded by MAGs_co_1157_fna28_11618_10026.
- H+ + NADH + (2E)-Tetradecenoyl-[acp] → NAD + Myristoyl-ACP in the cytosol. Tetradecanoyl-[acyl-carrier protein]:malonyl-CoA C-acyltransferase(decarboxylating, oxoacyl- and enoyl-reducing) (EC 2.3.1.85, 2.3.1.86), encoded by MAGs_co_1157_fna28_11618_10026.
- NADP + R-3-hydroxypalmitoyl-acyl-carrierprotein- ⇌ H+ + NADPH + 3-oxohexadecanoyl-acp in the cytosol. (3R)-3-Hydroxypalmitoyl-[acyl-carrier-protein]:NADP+ oxidoreductase (EC 2.3.1.85, 2.3.1.86), encoded by MAGs_co_1157_fna28_11618_10026.
- NADP + D-3-Hydroxyhexanoyl-[acp] ⇌ H+ + NADPH + 3-Oxohexanoyl-[acp] in the cytosol. (3R)-3-Hydroxyhexanoyl-[acyl-carrier-protein]:NADP+ oxidoreductase (EC 2.3.1.85, 2.3.1.86), encoded by MAGs_co_1157_fna28_11618_10026.
- H+ + NADPH + 3-oxodecanoyl-acp → NADP + (R)-3-Hydroxydecanoyl-[acyl-carrier protein] in the cytosol. (3R)-3-Hydroxydecanoyl-[acyl-carrier-protein]:NADP+ oxidoreductase (EC 2.3.1.85, 2.3.1.86), encoded by MAGs_co_1157_fna28_11618_10026.
- (R)-3-Hydroxydecanoyl-[acyl-carrier protein] ⇌ H2O + (2E)-Decenoyl-[acp] in the cytosol. (3R)-3-Hydroxybutanoyl-[acyl-carrier-protein] hydro-lyase (EC 2.3.1.85, 2.3.1.86), encoded by MAGs_co_1157_fna28_11618_10026.
- H+ + NADH + (2E)-Decenoyl-[acp] → NAD + Decanoyl-ACP in the cytosol. Decanoyl-[acyl-carrier protein]:malonyl-CoA C-acyltransferase(decarboxylating, oxoacyl- and enoyl-reducing) (EC 2.3.1.85, 2.3.1.86), encoded by MAGs_co_1157_fna28_11618_10026.
- NADP + (R)-3-Hydroxybutanoyl-[acyl-carrier protein] ⇌ H+ + NADPH + Acetoacetyl-ACP in the cytosol. (3R)-3-Hydroxybutanoyl-[acyl-carrier protein]:NADP+ oxidoreductase (EC 2.3.1.85, 2.3.1.86), encoded by MAGs_co_1157_fna28_11618_10026.
- NADP + D-3-Hydroxydodecanoyl-[acp] ⇌ H+ + NADPH + 3-oxododecanoyl-acp in the cytosol. (3R)-3-Hydroxydodecanoyl-[acyl-carrier-protein]:NADP+ oxidoreductase (EC 2.3.1.85, 2.3.1.86), encoded by MAGs_co_1157_fna28_11618_10026.
- NADP + (R)-3-Hydroxyoctanoyl-[acyl-carrier protein] ⇌ H+ + NADPH + 3-oxooctanoyl-acp in the cytosol. (3R)-3-Hydroxyoctanoyl-[acyl-carrier-protein]:NADP+ oxidoreductase (EC 2.3.1.85, 2.3.1.86), encoded by MAGs_co_1157_fna28_11618_10026.
- NADP + HMA ⇌ H+ + NADPH + 3-oxotetradecanoyl-acp in the cytosol. (3R)-3-Hydroxytetradecanoyl-[acyl-carrier-protein]:NADP+ oxidoreductase (EC 2.3.1.85, 2.3.1.86), encoded by MAGs_co_1157_fna28_11618_10026.